28037.0 (lanl/friendlyNets), a genome-scale metabolic model of Streptococcus mitis: subsystems with one or two reactions
The model file names no subsystems; reactions are grouped by the subsystem or pathway that their identifiers have in BiGG, VMH, KEGG or MetaCyc, so a group may be only a fragment of its pathway.

Biosynthesis of siderophore group nonribosomal peptides
- H2O + Isochorismate -> Pyruvate + 2,3-Dihydroxy-2,3-dihydrobenzoate in the cytosol. Isochorismate pyruvate-hydrolase (EC 3.3.2.1), encoded by WP_000483066.1.

S-adenosyl-L-methionine cycle I
- S-Ribosylhomocysteine -> Homocysteine + 4-5-dihydroxy-2-3-pentanedione in the cytosol. S-ribosylhomocysteine lyase (EC 4.4.1.21), encoded by WP_000032547.1.

(aminomethyl)phosphonate degradation
- H2O + PPi -> 2 Phosphate + H+ in the cytosol. diphosphate phosphohydrolase (EC 3.6.1.1), encoded by WP_061088259.1.

Taurine and hypotaurine metabolism
- ATP + Acetate <-> ADP + Acetylphosphate in the cytosol. ATP:acetate phosphotransferase (EC 2.7.2.1, 2.7.2.15), encoded by WP_061087536.1.
- Phosphate + Acetyl-CoA <-> CoA + Acetylphosphate in the cytosol. acetyl-CoA:phosphate acetyltransferase (EC 2.3.1.8), encoded by WP_049539746.1.

Inositol phosphate metabolism
- Inositol 1-phosphate + H2O -> L-Inositol + Phosphate in the cytosol. 1D-myo-Inositol 1-phosphate phosphohydrolase (EC 3.1.3.25), encoded by WP_061087778.1.
- Inositol 4-phosphate + H2O -> Phosphate + L-Inositol in the cytosol. 1D-myo-Inositol 4-phosphate phosphohydrolase (EC 3.1.3.25), encoded by WP_061087778.1.

Phenylalanine metabolism
- Acetaldehyde + NAD + CoA <-> NADH + Acetyl-CoA + H+ in the cytosol. acetaldehyde:NAD+ oxidoreductase (CoA-acetylating) (EC 1.2.1.10), encoded by WP_000764001.1 or WP_000764001.1 or WP_061087649.1.
- 2-Oxoglutarate + L-Phenylalanine <-> L-Glutamate + Phenylpyruvate in the cytosol. L-Phenylalanine:2-oxoglutarate aminotransferase (EC 2.6.1.1, 2.6.1.5, 2.6.1.57), encoded by WP_061087447.1 or WP_061087784.1 or WP_061088266.1.

L-lysine biosynthesis I
- L-Aspartate4-semialdehyde + Pyruvate -> Dihydrodipicolinate + 2 H2O + H+ in the cytosol. L-Aspartate-4-semialdehyde hydro-lyase (adding pyruvate and cyclizing) (EC 4.2.1.52), encoded by WP_061087953.1.

glycerol degradation I
- Glycerol [cytosol] <-> Glycerol [extracellular space]. glycerol transport in/out via diffusion reversible, encoded by WP_049539425.1.

Riboflavin metabolism
- Riboflavin + ATP -> FMN + ADP + H+ in the cytosol. ATP:riboflavin 5'-phosphotransferase (EC 2.7.1.26), encoded by WP_061088056.1.
- ATP + FMN -> FAD + PPi in the cytosol. ATP:FMN adenylyltransferase (EC 2.7.7.2), encoded by WP_061088056.1.

Carbon fixation in photosynthetic organisms
- Sedoheptulose 1,7-bisphosphate <-> D-Erythrose4-phosphate + Glycerone-phosphate in the cytosol. Sedoheptulose 1,7-bisphosphate D-glyceraldehyde-3-phosphate-lyase (EC 4.1.2.-, 4.1.2.13), encoded by KK076_RS06955.
- D-fructose-6-phosphate + Glyceraldehyde3-phosphate <-> D-Xylulose5-phosphate + D-Erythrose4-phosphate in the cytosol. D-Fructose 6-phosphate:D-glyceraldehyde-3-phosphate glycolaldehyde transferase (EC 2.2.1.1), encoded by WP_000067912.1.

Synthesis and degradation of ketone bodies
- Acetoacetyl-CoA + H2O + Acetyl-CoA -> HMG-CoA + CoA + H+ in the cytosol. acetyl-CoA:acetoacetyl-CoA C-acetyltransferase (thioester-hydrolysing, carboxymethyl-forming) (EC 2.3.3.10, 4.1.3.5), encoded by WP_049534133.1.

Lipoic acid metabolism
- Lipoate + ATP -> Lipoyl-AMP + PPi in the cytosol. ATP:lipoate adenylyltransferase (EC 2.7.7.63), encoded by WP_000873998.1.
- (R)-Lipoic acid + ATP -> PPi + Lipoyl-AMP in the cytosol. ATP:lipoate adenylyltransferase (EC 2.7.7.63), encoded by WP_000873998.1.

superoxide radicals degradation
- O2 + H2O2 -> 2 O2- + 2 H+ in the cytosol. Superoxide:superoxide oxidoreductase (EC 1.15.1.1), encoded by WP_020903212.1.

Ascorbate and aldarate metabolism
- L-Ascorbate 6-phosphate + H2O -> 3-keto-L-gulonate-6-phosphate in the cytosol. L-ascorbate 6-phosphate lactonase (EC 3.1.1.-), encoded by WP_001134228.1.

Nitrogen metabolism
- H+ + H2CO3 <-> H2O + CO2 in the cytosol. carbonate hydro-lyase (carbon-dioxide-forming) (EC 4.2.1.1), encoded by WP_000119802.1.
- Carbamate + 2 H+ -> CO2 + NH3 in the cytosol. carbamate hydro-lyase (EC 3.5.1.110, 4.2.1.104), no gene assigned.

Aminoacyl-tRNA biosynthesis
- tRNA(Pro) + ATP + L-Proline -> L-Prolyl-tRNA(Pro) + PPi + AMP + 2 H+ in the cytosol. L-Proline:tRNA(Pro) ligase (AMP-forming) (EC 6.1.1.15), encoded by WP_061088468.1.

rubber biosynthesis
- Farnesyldiphosphate + Isopentenyldiphosphate -> trans,trans,cis-Geranylgeranyl diphosphate + PPi + H+ in the cytosol. Farnesyl diphosphate:Isopentenyl diphosphate farnesyl cistransferase (EC 2.5.1.-), encoded by WP_061088471.1.

glycerol degradation V
- Glycerone + Phosphoenolpyruvate <-> Pyruvate + Glycerone-phosphate in the cytosol. Phosphoenolpyruvate:glycerone phosphotransferase (EC 2.7.1.121), encoded by KK076_RS04460.

heterolactic fermentation
- 6-Phospho-D-gluconate + NAD -> NADH + CO2 + D-Ribulose5-phosphate in the cytosol. rxn11040 (EC 1.1.1.343, 1.1.1.44), encoded by WP_061088389.1.

ATP biosynthesis
- ADP [cytosol] + Phosphate [cytosol] + 4 H+ [extracellular space] <-> H2O [cytosol] + ATP [cytosol] + 3 H+ [cytosol]. F(1)-ATPase (EC 3.6.3.14, 7.1.2.2), encoded by (WP_061088124.1 and WP_000094358.1 and WP_000301221.1 and WP_020900643.1 and WP_000996629.1) or WP_061088125.1 or WP_061088126.1 or WP_061088127.1.
- ADP [cytosol] + Phosphate [cytosol] + 4 H+ [extracellular space] -> H2O [cytosol] + ATP [cytosol] + 3 H+ [cytosol]. coupling factors (F0, F1 and CF1) (EC 3.6.3.14, 7.1.2.2), no gene assigned.

D-Alanine metabolism
- L-Alanine <-> D-Alanine in the cytosol. alanine racemase (EC 5.1.1.1), encoded by WP_061087692.1.
- ATP + 2 D-Alanine -> ADP + Phosphate + H+ + Ala-Ala in the cytosol. D-AlanineD-Alanine ligase (ADP-forming) (EC 6.3.2.4), encoded by WP_061087706.1.

phenylmercury acetate degradation
- Hg + NADP <-> NADPH + H+ + Hg2+ in the cytosol. Hg:NADP+ oxidoreductase (EC 1.16.1.1), encoded by WP_000958932.1.

Glyoxylate and dicarboxylate metabolism
- 2-Phosphoglycolate + H2O -> Glycolate + Phosphate in the cytosol. 2-Phosphoglycolate phosphohydrolase (EC 3.1.3.18), encoded by WP_061088523.1.

Glycerolipid metabolism
- ATP + Glycerol -> ADP + H+ + Glycerol-3-phosphate in the cytosol. ATP:glycerol 3-phosphotransferase (EC 2.7.1.30), encoded by WP_061088546.1.
- NAD + Glycerol <-> NADH + H+ + D-Glyceraldehyde in the cytosol. Glycerol:NAD+ oxidoreductase (EC 1.1.1.-, 1.1.1.1, 1.1.1.21), encoded by WP_000764001.1 or WP_061087649.1.

L-ascorbate degradation I (bacterial, anaerobic)
- L-Ascorbate [extracellular space] + Phosphoenolpyruvate [cytosol] <-> Pyruvate [cytosol] + L-Ascorbate 6-phosphate [cytosol]. L-ascorbate transport via PEP:Pyr PTS (periplasm), encoded by WP_000452073.1 or WP_000241466.1 or WP_001049924.1.

Lipopolysaccharide biosynthesis
- UDP-N-acetylglucosamine + H+ + HMA -> UDP-3-O-(beta-hydroxymyristoyl)-N-acetylglucosamine + ACP in the cytosol. (R)-3-Hydroxytetradecanoly-[acyl-carrier-protein]:UDP-N-acetyl-glucosamine 3-O-(3-hydroxytetradecanoyl)transferase (EC 2.3.1.129), encoded by WP_000136444.1 or KK076_RS07830.

9-decynoate biosynthesis
- ATP + Decanoate + ACP -> PPi + AMP + H+ + Decanoyl-ACP in the cytosol. acyl-[acyl-carrier-protein] synthetase  (n-C10:0) (EC 6.2.1.20), encoded by WP_000136444.1 or KK076_RS07830.

sedoheptulose bisphosphate bypass
- ATP + Sedoheptulose7-phosphate -> ADP + H+ + Sedoheptulose 1,7-bisphosphate in the cytosol. ATP:Sedoheptulose 7-phosphate 1-phosphotransferase (EC 2.7.1.11), encoded by WP_020900675.1.

pentose phosphate pathway (oxidative branch) I
- NADP + D-glucose-6-phosphate <-> NADPH + H+ + 6-phospho-D-glucono-1-5-lactone in the cytosol. D-glucose-6-phosphate:NADP+ 1-oxidoreductase (EC 1.1.1.363, 1.1.1.49), encoded by WP_061087922.1.

thiamine diphosphate biosynthesis I (E. coli)
- (2R,5Z)-4-methyl-5-[2-(phosphonatooxy)ethylidene]-2,5-dihydro-1,3-thiazole-2-carboxylate + 2 H+ + 4-Amino-2-methyl-5-diphosphomethylpyrimidine -> CO2 + PPi + Thiamine phosphate in the cytosol. thiamin phosphate synthase (EC 2.5.1.3), encoded by WP_061088217.1 or WP_061088211.1.

base-degraded thiamine salvage
- (4-amino-2-methylpyrimidin-5-yl)methanaminium + H2O + H+ <-> NH3 + Toxopyrimidine in the cytosol. 4-amino-5-aminomethyl-2-methylpyrimidine aminohydrolase (EC 3.5.99.2), encoded by WP_061088219.1 or WP_061088213.1.

Butanoate metabolism
- (2S)-2-hydroxy-2-methyl-3-oxobutanoate + H+ -> (-)-acetoin + CO2 in the cytosol. (S)-2-Hydroxy-2-methyl-3-oxobutanoate carboxy-lyase (EC 4.1.1.5), encoded by WP_061087785.1.

pyruvate fermentation to acetate and lactate I
- NAD + CoA + Pyruvate -> NADH + CO2 + Acetyl-CoA in the cytosol. pyruvate:NAD+ 2-oxidoreductase (CoA-acetylating) (EC 1.2.1.-, 1.2.1.M10, 1.2.4.1), encoded by WP_061088065.1 or WP_061088067.1 or WP_061088066.1 or WP_000752716.1.

S-methyl-5'-thioadenosine degradation III
- H2O + H+ + 5-Methylthioadenosine -> 5'-Deoxy-5'-methylthioinosine + NH3 in the cytosol. S-methyl-5'-thioadenosine amidohydrolase (EC 3.5.4.31), encoded by WP_061088178.1.

UDP-N-acetyl-beta-L-fucosamine biosynthesis
- UDP-2-acetamido-2,6-dideoxy-beta-L-talose <-> UDP-2-acetamido-2,6-dideoxy-L-galactose(2-) in the cytosol. UDP-2-acetamido-2,6-dideoxy-beta-L-talose 2-epimerase (EC 5.1.3.28), encoded by WP_061088401.1.

glycogen degradation I
- Phosphate + Maltotetraose -> Glucose-1-phosphate + Amylotriose in the cytosol. maltodextrin phosphorylase (EC 2.4.1.1), encoded by WP_061087506.1.

Lysine degradation
- 2-Oxo-6-aminocaproate -> delta1-Piperideine-2-carboxylate + H2O + H+ in the cytosol. 6-Amino-2-oxohexanoate cyclation, no gene assigned.

Tryptophan metabolism
- 2-Amino-3-carboxymuconate semialdehyde -> Quinolinate + H2O in the cytosol. rxn02989, no gene assigned.

L-lysine degradation VII
- H2O2 + 2-Oxo-6-aminocaproate -> 5-Aminopentanoate + H2O + CO2 in the cytosol. RXN-8243, no gene assigned.

Fatty Acid Degradation
- 2 Acetyl-CoA -> CoA + Acetoacetyl-CoA in the cytosol. Acetyl-CoA:acetyl-CoA C-acetyltransferase (EC 2.3.1.9), no gene assigned.

poly(ribitol phosphate) wall teichoic acid biosynthesis I (B. subtilis)
- UDP-N-acetyl-D-mannosamine + Undecaprenyl diphospho N-acetyl-glucosamine -> N-Acetyl-beta-D-mannosaminyl-1,4-N-acetyl-D- glucosaminyldiphosphoundecaprenol + UDP in the cytosol. UDP-N-acetyl-D-mannosamine:N-acetyl-beta-D-glucosaminyldiphosphoundecaprenol beta-1,4-N-acetylmannosaminyltransferase (EC 2.4.1.187), no gene assigned.

glycine betaine biosynthesis IV (from glycine)
- S-Adenosyl-homocysteine + H+ + BET -> S-Adenosyl-L-methionine + Dimethylglycine in the cytosol. S-adenosyl-L-methionine:N,N-dimethylglycine N-methyltransferase (EC 2.1.1.-, 2.1.1.157, 2.1.1.161), no gene assigned.
- Dimethylglycine + S-Adenosyl-homocysteine + H+ -> Sarcosine + S-Adenosyl-L-methionine in the cytosol. S-adenosyl-L-methionine:sarcosine N-methyltransferase (EC 2.1.1.-, 2.1.1.156, 2.1.1.157), no gene assigned.

enterobacterial common antigen biosynthesis
- UDP-N-acetylglucosamine + Undecaprenylphosphate -> UMP + Undecaprenyl diphospho N-acetyl-glucosamine in the cytosol. UDP-N-acetyl-D-glucosamine:undecaprenyl-phosphate N-acetyl-D-glucosamine phosphotransferase (EC 2.7.8.33), no gene assigned.

aerobic respiration I (cytochrome c)
- Fumarate + Ubiquinol-8 -> Succinate + Ubiquinone-8 in the cytosol. fumarate reductase complex (i.e. FRD, involved in anaerobic respiration, repressed in aerobic respiration) (EC 1.3.5.1, 1.3.99.1), no gene assigned.

Citrate cycle (TCA cycle)
- CoA + Succinate + ITP -> Phosphate + Succinyl-CoA + IDP in the cytosol. Succinate:CoA ligase (IDP-forming) (EC 6.2.1.4), no gene assigned.

superpathway of pentose and pentitol degradation
- H2O + NAD + 2,5-Dioxopentanoate -> NADH + 2-Oxoglutarate + 2 H+ in the cytosol. RXN-8775 (EC 1.2.1.26), no gene assigned.

L-methionine biosynthesis I
- Dehydroalanine -> 2-iminiopropanoate in the cytosol. rxn41492_c0, no gene assigned.
- H2O + 2-iminiopropanoate -> NH3 + Pyruvate in the cytosol. rxn44493_c0, no gene assigned.

L-cysteine degradation II
- L-Cysteine -> H+ + H2S + Dehydroalanine in the cytosol. rxn47875_c0, no gene assigned.